One subsystem of AGORA2 Escherichia coli PA11, a genome-scale metabolic model of Escherichia coli PA11, version 2.01: 14 reactions and 15 genes.

1. Erythrose 4-phosphate dehydrogenase, EC 1.2.1.72
   D-Erythrose 4-phosphate + H2O + NAD+ ⇌ 4-Phospho-D-erythronate + 2 H+ + NADH  (cytosol)
   Genes: (BB94_RS13295 or BB94_RS14925) or BB94_RS07240

2. Erythronate 4-phosphate (4per) dehydrogenase, EC 1.1.1.290
   4-Phospho-D-erythronate + NAD+ ⇌ H+ + NADH + 2-Oxo-3-hydroxy-4-phosphobutanoate  (cytosol)
   Genes: 1051349.3.2951_3.peg

3. O-Phospho-4-hydroxy-L-threonine:2-oxoglutarate aminotransferase, EC 2.6.1.52
   L-glutamate + 2-Oxo-3-hydroxy-4-phosphobutanoate ⇌ 2-Oxoglutarate + O-Phospho-4-hydroxy-L-threonine  (cytosol)
   Genes: 1051349.3.1147.peg

4. 4-Hydroxy-L-threonine synthase, EC 4.2.3.1
   H2O + O-Phospho-4-hydroxy-L-threonine → 4-Hydroxy-L-threonine + phosphate  (cytosol)
   Genes: BB94_RS22795

5. NAD-dependent threonine 4-phosphate dehydrogenase, EC 1.1.1.262
   NAD+ + O-Phospho-4-hydroxy-L-threonine ⇌ 2-Amino-3-oxo-4-phosphonooxybutyrate + H+ + NADH  (cytosol)
   Genes: 1051349.3.195_6.peg

6. 4-hydroxythreonine-4-phosphate dehydrogenase, EC 1.1.1.262
   2-Amino-3-oxo-4-phosphonooxybutyrate + H+ → 3-Amino-2-oxopropyl phosphate + CO2  (cytosol)

7. pyridoxine 5-phosphate synthase, EC 2.6.99.2
   3-Amino-2-oxopropyl phosphate + 1-deoxy-D-xylulose 5-phosphate → 2 H2O + H+ + Pyridoxine 5-phosphate + phosphate  (cytosol)
   Genes: 1051349.3.3223.peg

8. Pyridoxine 5-Phosphate Oxidase, EC 1.4.3.5
   O2 + Pyridoxine 5-phosphate → Hydrogen peroxide + Pyridoxal 5-phosphate  (cytosol)
   Genes: 1051349.3.2123.peg

9. Pyridoxal 5-Phosphate Phosphatase, EC 3.1.3.74
   H2O + Pyridoxal 5-phosphate → phosphate + Pyridoxal  (cytosol)
   Genes: 1051349.3.964_16.peg

10. Pyridoxal Kinase, EC 2.7.1.35
   ATP + Pyridoxal → ADP + H+ + Pyridoxal 5-phosphate  (cytosol)
   Genes: 1051349.3.2121_11.peg or 1051349.3.3078_11.peg

11. pyridoxine 5-phosphate oxidase (anaerboic, EC 1.4.3.5
   NAD+ + Pyridoxine 5-phosphate → H+ + NADH + Pyridoxal 5-phosphate  (cytosol)

12. Pyridoxamine Kinase, EC 2.7.1.35
   ATP + Pyridoxamine → ADP + H+ + Pyridoxamine 5-phosphate  (cytosol)
   Genes: BB94_RS14005 or BB94_RS09605

13. Pyridoxamine 5-Phosphate Oxidase, EC 1.4.3.5
   H2O + O2 + Pyridoxamine 5-phosphate → Hydrogen peroxide + Ammonium + Pyridoxal 5-phosphate  (cytosol)
   Genes: BB94_RS13995

14. Pyridoxine Kinase, EC 2.7.1.35
   ATP + Pyridoxine → ADP + H+ + Pyridoxine 5-phosphate  (cytosol)
   Genes: BB94_RS09605 or BB94_RS14005

Genes: BB94_RS22795, BB94_RS13295, BB94_RS14925, BB94_RS07240, 1051349.3.1147.peg, 1051349.3.2123.peg, 1051349.3.3223.peg, 1051349.3.2951_3.peg, 1051349.3.195_6.peg, BB94_RS13995, BB94_RS14005, BB94_RS09605, 1051349.3.2121_11.peg, 1051349.3.3078_11.peg, 1051349.3.964_16.peg

Subsystem: Vitamin B6 metabolism